AGORA2 Pseudomonas aeruginosa PABL056: Glycolysis/gluconeogenesis
Organism: Pseudomonas aeruginosa PABL056
29 reactions and 68 genes.
Reactions are grouped by the subsystem they have in other AGORA2 strains.

reaction | equation | compartment | EC | gene rule | PMID
alcohol dehydrogenase (ethanol) | Ethanol + NAD+ <-> Acetaldehyde + H+ + NADH | cytoplasm | 1.1.1.1, 1.1.1.71 | B476_RS0123975 or B476_RS0100930 or WP_019484370.1 or WP_019485216.1 or WP_009314468.1 or WP_003121899.1 or B476_RS0118065 or B476_RS0132470 or B476_RS0109235 or WP_003133856.1 or WP_009314468.1 or WP_003121899.1 or B476_RS0118065 or B476_RS0132470 or B476_RS0109235 or WP_003133856.1 or B476_RS0123975 or WP_019484370.1 or B476_RS0100930 or WP_019485216.1 | -
Aldehyde Dehydrogenase (Acetaldehyde, NAD) | Acetaldehyde + H2O + NAD+ -> Acetate + 2 H+ + NADH | cytoplasm | 1.2.1.3, 1.2.1.5 | WP_019486330.1 or WP_003084042.1 or B476_RS0130275 or WP_003089420.1 or WP_025991865.1 or B476_RS0130280 or WP_003137455.1 or WP_019485663.1 or WP_009313359.1 or B476_RS0127715 or WP_003141686.1 or WP_003098285.1 or B476_RS0125200 or WP_019484730.1 or WP_003101230.1 or B476_RS0133885 or B476_RS0117115 or WP_019486105.1 or B476_RS0124215 | -
Acetyl Coenzyme A Synthetase | Acetate + ATP + CoA -> Acetyl-CoA + AMP + Diphosphate | cytoplasm | 6.2.1.1 | B476_RS0135930 or B476_RS0130405 or WP_003110260.1 or WP_003095161.1 | -
pyruvate dehydrogenase (dihydrolipoamide) reversible | S-Acetyldihydrolipoamide + CoA <-> Acetyl-CoA + dihydrolipoamide | cytoplasm | 2.3.1.12 | B476_RS0126760 or B476_RS0124285 | -
pyruvate dehydrogenase (dihydrolipoamide dehydrogenase) | dihydrolipoamide + NAD+ -> H+ + lipoamide + NADH | cytoplasm | 1.8.1.4 | B476_RS0100805 or B476_RS0117780 or WP_003101580.1 or B476_RS0126500 | -
aldehyde dehydrogenase D glyceraldehyde NAD | D-Glyceraldehyde + H2O + NAD+ -> D-glycerate + 2 H+ + NADH | cytoplasm | - | WP_003101230.1 or B476_RS0124215 or B476_RS0133885 or B476_RS0117115 or WP_019486105.1 or WP_003098285.1 or WP_019484730.1 or B476_RS0125200 or WP_009313359.1 or WP_019485663.1 or B476_RS0127715 or WP_003141686.1 or WP_003137455.1 or B476_RS0130280 or WP_025991865.1 or WP_003084042.1 or WP_003089420.1 or B476_RS0130275 or WP_019486330.1 | -
Enolase | D-Glycerate 2-phosphate <-> H2O + Phosphoenolpyruvate | cytoplasm | 4.2.1.11 | 1214916.3.875_3.peg | -
Pyruvate Kinase | ADP + H+ + Phosphoenolpyruvate -> ATP + Pyruvate | cytoplasm | 2.7.1.40 | 1214916.3.3905_36.peg or 1214916.3.4240_36.peg | -
L-Lactate Dehydrogenase | L-lactate + NAD+ <-> H+ + NADH + Pyruvate | cytoplasm | 1.1.1.27 | B476_RS0130605 or B476_RS0129635 or B476_RS0130605 or B476_RS0129635 | -
phosphoenolpyruvate synthase | ATP + H2O + Pyruvate -> AMP + 2 H+ + Phosphoenolpyruvate + phosphate | cytoplasm | 2.7.9.2 | B476_RS0105375 or WP_003098065.1 | -
fructose-1-phosphate kinase | ATP + D-Fructose 1-phosphate -> ADP + D-Fructose 1,6-bisphosphate + H+ | cytoplasm | 2.7.1.56 | unknown gene and (WP_003110474.1 or B476_RS0114160) | -
Fructose-Bisphosphate Aldolase | D-Fructose 1,6-bisphosphate <-> Dihydroxyacetone phosphate + Glyceraldehyde 3-phosphate | cytoplasm | 4.1.2.13 | 1214916.3.3029_5.peg | -
Triose-Phosphate Isomerase | Dihydroxyacetone phosphate <-> Glyceraldehyde 3-phosphate | cytoplasm | 5.3.1.1 | 1214916.3.5934_45.peg | -
Glyceraldehyde-3-Phosphate Dehydrogenase | Glyceraldehyde 3-phosphate + NAD+ + phosphate <-> 3-Phospho-D-glyceroyl phosphate + H+ + NADH | cytoplasm | 1.2.1.12, 1.2.1.59 | 1214916.3.1823_13.peg or 1214916.3.2630_11.peg or 1214916.3.3787_14.peg | -
Acylphosphatase | 3-Phospho-D-glyceroyl phosphate + H2O -> 3-Phospho-D-glycerate + H+ + phosphate | cytoplasm | 3.6.1.7 | B476_RS0101845 | -
Phosphoglycerate Kinase | 3-Phospho-D-glycerate + ATP <-> 3-Phospho-D-glyceroyl phosphate + ADP | cytoplasm | 2.7.2.3 | 1214916.3.3032_30.peg | -
Diphosphoglyceromutase | 3-Phospho-D-glyceroyl phosphate <-> 2,3-bisphosphonato-D-glycerate(5-) + H+ | cytoplasm | 5.4.2.4 | B476_RS38215 or B476_RS0126595 | -
D-Glyceraldehyde-3-phosphate:NADP+ oxidoreductase(phosphorylating) | Glyceraldehyde 3-phosphate + NADP+ + phosphate <-> 3-Phospho-D-glyceroyl phosphate + H+ + NADPH | cytoplasm | 1.2.1.13, 1.2.1.59 | 1214916.3.1823_13.peg or 1214916.3.3363_15.peg or 1214916.3.3787_14.peg | -
Phosphoglycerate Mutase | D-Glycerate 2-phosphate <-> 3-Phospho-D-glycerate | cytoplasm | 5.4.2.1, 5.4.2.11, 5.4.2.12 | 1214916.3.1906_34.peg | -
Fructose-Bisphosphatase | D-Fructose 1,6-bisphosphate + H2O -> D-Fructose 6-phosphate + phosphate | cytoplasm | 3.1.3.11 | 1214916.3.5638_8.peg | -
beta-D-Glucose 6-phosphate ketol-isomerase | beta-D-glucose 6-phosphate <-> D-Fructose 6-phosphate | cytoplasm | 5.3.1.9 | WP_003100194.1 or B476_RS0130400 | -
Phosphofructokinase | ATP + D-Fructose 6-phosphate -> ADP + D-Fructose 1,6-bisphosphate + H+ | cytoplasm | 2.7.1.11 | - | -
Glucose-6-Phosphate Isomerase | D-Glucose 6-phosphate <-> D-Fructose 6-phosphate | cytoplasm | 5.3.1.9 | 1214916.3.5917_27.peg | -
aldose 1-epimerase (glucose), reversible | beta D-glucose <-> D-glucose | cytoplasm | 5.1.3.3 | B476_RS0129815 or B476_RS0132495 | -
Hexokinase (D-Glucose:ATP) | ATP + D-glucose -> ADP + D-Glucose 6-phosphate + H+ | cytoplasm | 2.7.1.1, 2.7.1.2 | WP_019485241.1 or B476_RS0113745 | -
alpha-D-Glucose 6-phosphate ketol-isomerase | D-Glucose 6-phosphate <-> beta-D-glucose 6-phosphate | cytoplasm | 5.3.1.9 | B476_RS0130400 or WP_003100194.1 | -
Phosphoglucomutase | D-Glucose 1-phosphate <-> D-Glucose 6-phosphate | cytoplasm | 5.4.2.2, 5.4.2.5, 5.4.2.8 | WP_003136255.1 or B476_RS38215 | -
ATPD-glucose 6-phosphotransferase | ATP + beta D-glucose -> ADP + beta-D-glucose 6-phosphate + H+ | cytoplasm | 2.7.1.1 | WP_019485241.1 or B476_RS0113745 | -
Phosphofructokinase | ATP + D-Tagatose 6-phosphate -> ADP + H+ + D-Tagatose 1,6-biphosphate | cytoplasm | 2.7.1.11 | unknown gene and (B476_RS0114160 or WP_003110474.1) | -